One subsystem of Path2Models BMID000000140934, a genome-scale metabolic model of Robiginitalea biformata (strain ATCC BAA-864 / HTCC2501 / KCTC 12146): 16 reactions and 12 genes.
The model assigns no subsystems; reactions are grouped by the KEGG pathway of their KEGG reaction, so a group may be only a fragment of its pathway. Arrows are two-way because the pipeline did not curate directions.

- H2O + pyridoxamine 5'-phosphate(1-) + dioxygen ⇌ NH4(+) + pyridoxal 5'-phosphate + hydrogen peroxide in the intracellular. Pyridoxamine-5'-phosphate:oxygen oxidoreductase (deaminating) (EC 1.4.3.5), encoded by RB2501_12784 or MetaCyc_GH7G_1905_MONOMER.
- H2O + dioxygen + pyridoxaminium(1+) ⇌ NH4(+) + hydrogen peroxide + pyridoxal in the intracellular. Pyridoxamine:oxygen oxidoreductase (deaminating) (EC 1.4.3.5), encoded by RB2501_12784.
- dioxygen + pyridoxine ⇌ hydrogen peroxide + pyridoxal in the intracellular. Pyridoxine:oxygen oxidoreductase (deaminating) (EC 1.1.3.12, 1.4.3.5), encoded by RB2501_12784.
- H(+) + pyridoxal + NADPH ⇌ pyridoxine + NADP(+) in the intracellular. Pyridoxine:NADP+ 4-oxidoreductase (EC 1.1.1.65), encoded by RB2501_12784.
- H(+) + pyridoxine 5'-phosphate(2-) + ADP ⇌ ATP + pyridoxine in the intracellular. ATP:pyridoxine 5'-phosphotransferase (EC 2.7.1.-, 2.7.1.35), no gene assigned.
- H(+) + NADH(2-) + 4-pyridoxolactone ⇌ pyridoxal + NAD(+) in the intracellular. Pyridoxal:NAD+ 4-oxidoreductase (EC 1.1.1.107), encoded by MetaCyc_GH7G_2021_MONOMER or MetaCyc_GH7G_2387_MONOMER.
- 2 H(+) + NADH(2-) + (2S)-2-amino-3-oxo-4-(phosphonatooxy)butanoate ⇌ 4-(phosphonooxy)-L-threonine + NAD(+) in the intracellular. NAD-dependent threonine 4-phosphate dehydrogenase (EC 1.1.1.262), encoded by RB2501_07345.
- H(+) + NADH(2-) + (R)-3-hydroxy-2-oxo-4-(phosphonatoooxy)butanoate ⇌ 4-O-phosphonato-D-erythronate(3-) + NAD(+) in the intracellular. 4-phospho-D-erythronate:NAD+ 2-oxidoreductase (EC 1.1.1.290), encoded by MetaCyc_GH7G_2421_MONOMER.
- H2O + D-erythrose 4-phosphate(2-) + NAD(+) ⇌ 2 H(+) + NADH(2-) + 4-O-phosphonato-D-erythronate(3-) in the intracellular. D-erythrose 4-phosphate:NAD+ oxidoreductase (EC 1.2.1.72), encoded by MetaCyc_GH7G_3082_MONOMER.
- H2O + 4-(phosphonooxy)-L-threonine ⇌ 4-hydroxy-L-threonine + phosphate in the intracellular. O-Phospho-4-hydroxy-L-threonine phospho-lyase (adding water) (EC 4.2.3.1), encoded by RB2501_12939.
- 2-oxoglutarate + 4-(phosphonooxy)-L-threonine ⇌ (R)-3-hydroxy-2-oxo-4-(phosphonatoooxy)butanoate + L-glutamate in the intracellular. O-Phospho-4-hydroxy-L-threonine:2-oxoglutarate aminotransferase (EC 2.6.1.52), encoded by RB2501_15339 or MetaCyc_GH7G_2420_MONOMER.
- H(+) + pyridoxal 5'-phosphate + ADP ⇌ ATP + pyridoxal in the intracellular. ATP:pyridoxal 5'-phosphotransferase (EC 2.7.1.35), no gene assigned.
- dioxygen + pyridoxine 5'-phosphate(2-) ⇌ pyridoxal 5'-phosphate + hydrogen peroxide in the intracellular. Pyridoxine 5-phosphate:oxygen oxidoreductase (EC 1.4.3.5), encoded by RB2501_12784 or MetaCyc_GH7G_1905_MONOMER.
- H(+) + 2 H2O + pyridoxine 5'-phosphate(2-) + phosphate ⇌ 3-ammonio-2-oxopropyl phosphate(1-) + 1-deoxy-D-xylulose 5-phosphate(2-) in the intracellular. pyridoxine 5'-phosphate synthase (EC 2.6.99.2), encoded by RB2501_03290 or MetaCyc_GH7G_3254_MONOMER.
- 2 H(+) + (2S)-2-amino-3-oxo-4-(phosphonatooxy)butanoate ⇌ 3-ammonio-2-oxopropyl phosphate(1-) + CO(2) in the intracellular. R07406 (EC 1.1.1.262), no gene assigned.
- H(+) + pyridoxamine 5'-phosphate(1-) + ADP ⇌ ATP + pyridoxaminium(1+) in the intracellular. ATP:pyridoxal 5'-phosphotransferase (EC 2.7.1.35), no gene assigned.

Genes: RB2501_12784, MetaCyc_GH7G_1905_MONOMER, RB2501_12939, RB2501_07345, RB2501_15339, MetaCyc_GH7G_2420_MONOMER, RB2501_03290, MetaCyc_GH7G_3254_MONOMER, MetaCyc_GH7G_2421_MONOMER, MetaCyc_GH7G_3082_MONOMER, MetaCyc_GH7G_2021_MONOMER, MetaCyc_GH7G_2387_MONOMER

Subsystem: Vitamin B6 metabolism